Porphyrin metabolism - Acinetobacter sp. Ac-14
KEGG pathway acic00860
Organism: Acinetobacter sp. Ac-14 (Prokaryotes > Bacteria > other Gammaproteobacteria > Acinetobacter)
Genes are placed on KEGG's reference pathway by orthology. The organism may not use every step.
Only part of this genome's gene assignments is listed here.
Class: Metabolism > Metabolism of cofactors and vitamins

## Heme biosynthesis, plants and bacteria, glutamate => heme (module M00121, complete in this genome)
1) L-Glutamate => L-Glutamyl-tRNA(Glu). Reaction R05578.
2) L-Glutamyl-tRNA(Glu) => (S)-4-Amino-5-oxopentanoate. Reaction R04109.
3) (S)-4-Amino-5-oxopentanoate => 5-Aminolevulinate. 5-Aminolevulinate <=> (S)-4-Amino-5-oxopentanoate (R02272, EC 5.4.3.8). Catalysed by glutamate-1-semialdehyde 2,1-aminomutase: hemL (IOD65_06270).
4) 5-Aminolevulinate => Porphobilinogen. 2 5-Aminolevulinate <=> Porphobilinogen + 2 H2O (R00036, EC 4.2.1.24). Catalysed by porphobilinogen synthase: hemB (IOD65_15165).
5) Porphobilinogen => Hydroxymethylbilane. 4 Porphobilinogen + H2O <=> Hydroxymethylbilane + 4 Ammonia (R00084, EC 2.5.1.61). Catalysed by hydroxymethylbilane synthase: hemC (IOD65_18355).
6) Hydroxymethylbilane => Uroporphyrinogen III. Hydroxymethylbilane <=> Uroporphyrinogen III + H2O (R03165, EC 4.2.1.75). Catalysed by uroporphyrinogen-III synthase: IOD65_18350.
7) Uroporphyrinogen III => Coproporphyrinogen III. Reaction R03197.
8) Coproporphyrinogen III => Protoporphyrinogen IX. Coproporphyrinogen III + Oxygen <=> Protoporphyrinogen IX + 2 CO2 + 2 H2O (R03220, EC 1.3.3.3). Catalysed by coproporphyrinogen III oxidase: hemF (IOD65_02930).
9) Protoporphyrinogen IX => Protoporphyrin. Protoporphyrinogen IX + 3 Acceptor <=> Protoporphyrin + 3 Reduced acceptor (R12605, EC 1.3.99.-). Catalysed by protoporphyrinogen IX oxidase: hemJ (IOD65_15380).
10) Protoporphyrin => Heme. Protoporphyrin + Fe2+ <=> Heme + 2 H+ (R00310, EC 4.98.1.1). Catalysed by protoporphyrin/coproporphyrin ferrochelatase: hemH (IOD65_17745).

## Siroheme biosynthesis, glutamyl-tRNA => siroheme (module M00846, partly present)
1) L-Glutamyl-tRNA(Glu) => (S)-4-Amino-5-oxopentanoate. Reaction R04109.
2) (S)-4-Amino-5-oxopentanoate => 5-Aminolevulinate. Reaction R02272 (hemL), as in step 3 of module M00121.
3) 5-Aminolevulinate => Porphobilinogen. Reaction R00036 (hemB), as in step 4 of module M00121.
4) Porphobilinogen => Hydroxymethylbilane. Reaction R00084 (hemC), as in step 5 of module M00121.
5) Hydroxymethylbilane => Uroporphyrinogen III. Reaction R03165 (IOD65_18350), as in step 6 of module M00121.
6) Uroporphyrinogen III => Precorrin 2. 2 S-Adenosyl-L-methionine + Uroporphyrinogen III <=> 2 S-Adenosyl-L-homocysteine + Precorrin 2 (R03194, EC 2.1.1.107). Catalysed by uroporphyrin-III C-methyltransferase / precorrin-2 dehydrogenase / sirohydrochlorin ferrochelatase: cobA (IOD65_04885).
7) Precorrin 2 => Sirohydrochlorin. Precorrin 2 + NAD+ <=> Sirohydrochlorin + NADH + H+ (R03947, EC 1.3.1.76). Catalysed by uroporphyrin-III C-methyltransferase / precorrin-2 dehydrogenase / sirohydrochlorin ferrochelatase: cobA.
8) Sirohydrochlorin => Siroheme. Siroheme + 2 H+ <=> Fe2+ + Sirohydrochlorin (R02864, EC 4.99.1.4). Catalysed by uroporphyrin-III C-methyltransferase / precorrin-2 dehydrogenase / sirohydrochlorin ferrochelatase: cobA.

## Further reactions
Adenosyl cobinamide => Adenosyl cobinamide phosphate. Adenosyl cobinamide + ATP <=> Adenosyl cobinamide phosphate + ADP (R05221, EC 2.7.1.156). Catalysed by adenosylcobinamide kinase / adenosylcobinamide-phosphate guanylyltransferase: cobU (IOD65_10700).
Adenosyl cobinamide => Adenosyl cobinamide phosphate. Adenosyl cobinamide + GTP <=> Adenosyl cobinamide phosphate + GDP (R06558, EC 2.7.1.156). Catalysed by adenosylcobinamide kinase / adenosylcobinamide-phosphate guanylyltransferase: cobU.
Adenosyl cobinamide phosphate => Adenosine-GDP-cobinamide. Adenosyl cobinamide phosphate + GTP <=> Adenosine-GDP-cobinamide + Diphosphate (R05222, EC 2.7.7.62). Catalysed by adenosylcobinamide kinase / adenosylcobinamide-phosphate guanylyltransferase: cobU.
Dimethylbenzimidazole => N1-(5-Phospho-alpha-D-ribosyl)-5,6-dimethylbenzimidazole. Nicotinate D-ribonucleotide + Dimethylbenzimidazole <=> Nicotinate + N1-(5-Phospho-alpha-D-ribosyl)-5,6-dimethylbenzimidazole + H+ (R04148, EC 2.4.2.21). Catalysed by nicotinate-nucleotide--dimethylbenzimidazole phosphoribosyltransferase: cobT (IOD65_10695).
Adenosine-GDP-cobinamide + alpha-Ribazole => Cobamide coenzyme. Cobamide coenzyme + GMP <=> Adenosine-GDP-cobinamide + alpha-Ribazole (R05223, EC 2.7.8.26). Catalysed by adenosylcobinamide-GDP ribazoletransferase: IOD65_10680.
Coproporphyrin III => Fe-coproporphyrin III. Fe-coproporphyrin III + 2 H+ <=> Coproporphyrin III + Fe2+ (R11329, EC 4.99.1.9). Catalysed by protoporphyrin/coproporphyrin ferrochelatase: hemH.
Fe2+ => Fe3+. Oxygen + 4 Fe2+ + 4 H+ <=> 4 Fe3+ + 2 H2O (R00078, EC 1.16.3.1). Catalysed by bacterioferritin: bfr (IOD65_02575), bfr (IOD65_15675).
Heme => Heme O. Heme + H2O + trans,trans-Farnesyl diphosphate <=> Heme O + Diphosphate (R07411, EC 2.5.1.141). Catalysed by heme o synthase: cyoE (IOD65_07650).

## Modules complete in this genome
Heme biosynthesis, plants and bacteria, glutamate => heme (M00121)
